Lreu_merged (Lactobacillus_reuteri_MM41A_GEM): Nucleotide Metabolism
Organism: Limosilactobacillus reuteri
3 reactions and 4 genes.
The model file names no subsystems; reactions are grouped by the subsystem or pathway that their identifiers have in BiGG, VMH, KEGG or MetaCyc, so a group may be only a fragment of its pathway.

1. Adenylate kinase (Inorganic triphosphate) (ADK2), EC 2.7.4.3
   AMP + Inorganic triphosphate <=> ADP + Diphosphate  (cytosol)
   Genes: MBLCLPDI_01614
   MetaNetX MNXR95451

2. CTP synthase  NH3 (CTPS1), EC 6.3.4.2
   ATP + Ammonium + UTP => ADP + CTP + 2 H+ + Phosphate  (cytosol)
   Genes: MBLCLPDI_00248
   Rhea 16597, 16598; KEGG R00571; MetaNetX MNXR96944

3. Dihydoorotic acid dehydrogenase NAD (DHORD6)
   (S)-Dihydroorotate + Nicotinamide adenine dinucleotide => H+ + Nicotinamide adenine dinucleotide - reduced + Orotate  (cytosol)
   Genes: LLMG_RS05610_missing and MBLCLPDI_00131 Closed in the default model.

Genes: MBLCLPDI_01614, MBLCLPDI_00248, LLMG_RS05610_missing, MBLCLPDI_00131